One subsystem of AGORA2 Escherichia coli KTE29, a genome-scale metabolic model of Escherichia coli KTE29, version 2.01: 17 reactions and 23 genes.

1. galactose-6-phosphate isomerase, EC 5.3.1.26
   6-Phospho-D-galactose <=> D-Tagatose 6-phosphate  (cytosol)
   Genes: WP_000151734.1 or WEQ_RS00680

2. Galactitol-1-phosphate dehydrogenase, EC 1.1.1.251
   Galactitol 1-phosphate + Nicotinamide adenine dinucleotide <=> proton + Nicotinamide adenine dinucleotide - reduced + D-Tagatose 6-phosphate  (cytosol)
   Genes: (WP_000844219.1 or WEQ_RS12160) or (WP_000844219.1 or WEQ_RS12160)

3. galactonate dehydratase, EC 4.2.1.6
   D-Galactonate => 2-Dehydro-3-deoxy-D-galactonate + Water  (cytosol)
   Genes: WEQ_RS04430 or WEQ_RS04430

4. 2-dehydro-3-deoxygalactonokinase, EC 2.7.1.58
   2-Dehydro-3-deoxy-D-galactonate + ATP => 2-Dehydro-3-deoxy-D-galactonate 6-phosphate + ADP + proton  (cytosol)
   Genes: WEQ_RS04420

5. 2-dehydro-3-deoxy-6-phosphogalactonate aldolase, EC 4.1.2.21
   2-Dehydro-3-deoxy-D-galactonate 6-phosphate <=> Glyceraldehyde 3-phosphate + Pyruvate  (cytosol)
   Genes: WEQ_RS04425 or (WP_071524591.1_B or WP_071524591.1_A or WEQ_RS07480)

6. Tagatose-bisphosphate aldolase, EC 4.1.2.40
   D-Tagatose 1,6-biphosphate <=> Dihydroxyacetone phosphate + Glyceraldehyde 3-phosphate  (cytosol)
   Genes: WEQ_RS07085

7. galactitol-1-phosphate:NAD+ oxidoreductase
   Galactitol 1-phosphate + Nicotinamide adenine dinucleotide <=> L-Tagatose 6-phosphate + Nicotinamide adenine dinucleotide - reduced  (cytosol)
   Genes: WEQ_RS12160 or WP_000844219.1

8. 3-Ketolactose galactohydrolase
   3-Ketolactose + Water <=> 3-Keto-beta-D-galactose + beta D-glucose  (cytosol)
   Genes: WEQ_RS20810

9. b-galactosidase, EC 3.2.1.23
   Water + Lactose => D-Galactose + D-glucose  (cytosol)
   Genes: WEQ_RS20810 or WEQ_RS20810

10. D-Galactose:NAD+ 1-oxidoreductase
   D-Galactose + proton + Nicotinamide adenine dinucleotide - reduced <=> galactitol + Nicotinamide adenine dinucleotide  (cytosol)
   Genes: WP_001058807.1

11. D-Galactose:NADP+ 1-Oxidoreductase, EC 1.1.1.21
   D-Galactose + proton + Nicotinamide adenine dinucleotide phosphate - reduced <=> galactitol + Nicotinamide adenine dinucleotide phosphate  (cytosol)
   Genes: WP_001058807.1

12. Galactokinase, EC 2.7.1.6
   ATP + D-Galactose => ADP + D-galactopyranose 1-phosphate + proton  (cytosol)
   Genes: WP_000053415.1 or WEQ_RS18975

13. Galactose-1-Phosphate Uridylyltransferase, EC 2.7.7.10, 2.7.7.64
   D-galactopyranose 1-phosphate + proton + UTP <=> Diphosphate + UDP-D-galactose(2-)  (cytosol)
   Genes: WEQ_RS18970 or WP_000191497.1

14. UDPglucose 4-Epimerase, EC 5.1.3.2
   UDPglucose <=> UDP-D-galactose(2-)  (cytosol)
   Genes: WP_001265438.1 or WEQ_RS18965

15. UDPglucose-Hexose-1-Phosphate Uridylyltransferase, EC 2.7.7.12
   D-galactopyranose 1-phosphate + UDPglucose <=> D-Glucose 1-phosphate + UDP-D-galactose(2-)  (cytosol)

16. UTP-Glucose-1-Phosphate Uridylyltransferase, EC 2.7.7.9
   D-Glucose 1-phosphate + proton + UTP <=> Diphosphate + UDPglucose  (cytosol)
   Genes: WEQ_RS12580 or WEQ_RS16505 or WP_000718995.1

17. 1,4-Lactone hydroxyacylhydrolase
   1,4-Lactone + Water <=> 4-Hydroxyacid + proton  (cytosol)
   Genes: WP_001584179.1

Genes: WEQ_RS04420, WEQ_RS04425, WP_071524591.1_B, WP_071524591.1_A, WEQ_RS07480, WP_001058807.1, WP_000151734.1, WEQ_RS00680, WEQ_RS04430, WP_000053415.1, WEQ_RS18975, WEQ_RS18970, WP_000191497.1, WEQ_RS12580, WEQ_RS16505, WP_000718995.1, WP_000844219.1, WEQ_RS12160, WEQ_RS20810, WP_001584179.1, WEQ_RS07085, WP_001265438.1, WEQ_RS18965

Subsystem: Galactose metabolism